Cardiolipin Biosynthesis CL(20:2(11Z,14Z)/20:2(11Z,14Z)/14:0/16:0) (SMP0712769)

Organism: Rattus norvegicus
Category: Metabolite Pathway / Metabolic
Propagated by homology from SMP0246610

Summary
Cardiolipin (CL) is an important component of the inner mitochondrial membrane where it constitutes about 20% of the total lipid composition. It is essential for the optimal function of numerous enzymes that are involved in mitochondrial energy metabolism (Wikipedia). Cardiolipin biosynthesis occurs mainly in the mitochondria, but there also exists an alternative synthesis route for CDP-diacylglycerol that takes place in the endoplasmic reticulum. This second route may supplement this pathway. All membrane-localized enzymes are coloured dark green in the image. First, dihydroxyacetone phosphate (or glycerone phosphate) from glycolysis is used by the cytosolic enzyme glycerol-3-phosphate dehydrogenase [NAD(+)] to synthesize sn-glycerol 3-phosphate. Second, the mitochondrial outer membrane enzyme glycerol-3-phosphate acyltransferase esterifies an acyl-group to the sn-1 position of sn-glycerol 3-phosphate to form 1-acyl-sn-glycerol 3-phosphate (lysophosphatidic acid or LPA). Third, the enzyme 1-acyl-sn-glycerol-3-phosphate acyltransferase converts LPA into phosphatidic acid (PA or 1,2-diacyl-sn-glycerol 3-phosphate) by esterifying an acyl-group to the sn-2 position of the glycerol backbone. PA is then transferred to the inner mitochondrial membrane to continue cardiolipin synthesis. Fourth, magnesium-dependent phosphatidate cytidylyltransferase catalyzes the conversion of PA into CDP-diacylglycerol. Fifth, CDP-diacylglycerol--glycerol-3-phosphate 3-phosphatidyltransferase synthesizes phosphatidylglycerophosphate (PGP). Sixth, phosphatidylglycerophosphatase and protein-tyrosine phosphatase dephosphorylates PGP to form phosphatidylglycerol (PG). Last, cardiolipin synthase catalyzes the synthesis of cardiolipin by transferring a phosphatidyl group from a second CDP-diacylglycerol to PG. It requires a divalent metal cation cofactor.

References
PMID 15057822, PMID 22673903, PMID 15489334, PMID 15632090